Andres (Talon-Jost/SynCom): alkane biosynthesis I
Organism: an organism or community that the file does not name
4 reactions and 2 genes.

1. myristate-[acyl-carrier-protein] ligase (rxn08014_c0), EC 6.2.1.20
   ATP + ACP + Myristic acid => PPi + H+ + AMP + Myristoyl-ACP  (cytosol)
   Genes: gnl_DSMZ_unitig_0_quiver_consensus_2943202_2944818 or gnl_DSMZ_unitig_0_quiver_consensus_4832638_4830944

2. laurate-[acyl-carrier-protein] ligase (rxn08020_c0), EC 6.2.1.20
   ATP + ACP + ddca => PPi + H+ + AMP + Dodecanoyl-ACP  (cytosol)
   Genes: gnl_DSMZ_unitig_0_quiver_consensus_2943202_2944818 or gnl_DSMZ_unitig_0_quiver_consensus_4832638_4830944

3. acyl-[acyl-carrier-protein] synthetase  (n-C10:0) (rxn08021_c0), EC 6.2.1.20
   ATP + ACP + Decanoate => PPi + H+ + AMP + Decanoyl-ACP  (cytosol)
   Genes: gnl_DSMZ_unitig_0_quiver_consensus_2943202_2944818 or gnl_DSMZ_unitig_0_quiver_consensus_4832638_4830944

4. acyl-[acyl-carrier-protein] synthetase  (n-C8:0) (rxn08022_c0), EC 6.2.1.20
   ATP + ACP + octanoate => PPi + H+ + AMP + Octanoyl-ACP  (cytosol)
   Genes: gnl_DSMZ_unitig_0_quiver_consensus_2943202_2944818 or gnl_DSMZ_unitig_0_quiver_consensus_4832638_4830944

Genes: gnl_DSMZ_unitig_0_quiver_consensus_2943202_2944818, gnl_DSMZ_unitig_0_quiver_consensus_4832638_4830944